One subsystem of Lactobacillus casei LC2W (Tjmoutinho/Lactobacillus), a genome-scale metabolic model of Lacticaseibacillus casei LC2W: 11 reactions and 7 genes.
The model file names no subsystems; reactions are grouped by the subsystem or pathway that their identifiers have in BiGG, VMH, KEGG or MetaCyc, so a group may be only a fragment of its pathway.

reaction | equation | compartment | EC | gene rule | PMID
5-methyltetrahydrofolate:NADP+ oxidoreductase | NADP + 5-Methyltetrahydrofolate ⇌ NADPH + H+ + 5-10-Methylenetetrahydrofolate | cytosol | 1.5.1.20 | 999378_._3_._peg_._673 | -
5,10-methylenetetrahydrofolate:NADP+ oxidoreductase | NADP + 5-10-Methylenetetrahydrofolate ⇌ NADPH + 5-10-Methenyltetrahydrofolate | cytosol | 1.5.1.5 | 999378_._3_._peg_._1781 and 999378_._3_._peg_._1781 | -
5,10-Methenyltetrahydrofolate 5-hydrolase(decyclizing) | H2O + 5-10-Methenyltetrahydrofolate ⇌ H+ + 10-Formyltetrahydrofolate | cytosol | 3.5.4.9 | 999378_._3_._peg_._1602 or (999378_._3_._peg_._1781 and 999378_._3_._peg_._1781) | -
Formate:tetrahydrofolate ligase (ADP-forming) | ATP + Formate + Tetrahydrofolate ⇌ ADP + Phosphate + 10-Formyltetrahydrofolate | cytosol | 6.3.4.3 | 999378_._3_._peg_._1602 | -
rxn03005 | 2 H+ + Tetrahydrofolate + N-Formyl-GAR ⇌ H2O + 5-10-Methenyltetrahydrofolate + GAR | cytosol | 2.1.2.2 | 999378_._3_._peg_._1891 | -
S-Aminomethyldihydrolipoylprotein:(6S)-tetrahydrofolate aminomethyltransferase (ammonia-forming) | H2O + 5-10-Methenyltetrahydrofolate ⇌ H+ + 5-Formyltetrahydrofolate | cytosol | 2.1.2.10 | 999378_._3_._peg_._1891 | -
5-Formyltetrahydrofolate:L-glutamate N-formiminotransferase | L-Glutamate + 5-Formyltetrahydrofolate ⇌ H+ + Tetrahydrofolate + N-Formyl-L-glutamate | cytosol | 2.1.2.5 | 999378_._3_._peg_._1765 | -
5,6,7,8-Tetrahydrofolate:NADP+ oxidoreductase | NADP + Tetrahydrofolate ⇌ NADPH + H+ + Dihydrofolate | cytosol | 1.5.1.3 | 999378_._3_._peg_._1524 | -
Dihydrofolate:NADP+ oxidoreductase | NADP + Dihydrofolate ⇌ NADPH + H+ + Folate | cytosol | 1.5.1.3 | 999378_._3_._peg_._1524 | -
5-Formyltetrahydrofolate cyclo-ligase (ADP-forming) | ATP + 5-Formyltetrahydrofolate → ADP + Phosphate + 5-10-Methenyltetrahydrofolate | cytosol | 6.3.3.2 | 999378_._3_._peg_._798 | -
5-methyltetrahydrofolate:NAD+ oxidoreductase | NAD + 5-Methyltetrahydrofolate ⇌ NADH + H+ + 5-10-Methylenetetrahydrofolate | cytosol | 1.5.1.20 | 999378_._3_._peg_._673 | -

Genes: 999378_._3_._peg_._673, 999378_._3_._peg_._1781, 999378_._3_._peg_._1765, 999378_._3_._peg_._1602, 999378_._3_._peg_._798, 999378_._3_._peg_._1891, 999378_._3_._peg_._1524

Subsystem: One carbon pool by folate